One subsystem of AGORA2 Bifidobacterium dentium ATCC 27678, a genome-scale metabolic model of Bifidobacterium dentium ATCC 27678, version 2.01: 19 reactions and 3 genes.

1. Chorismate pyruvate lyase, EC 4.1.3.40
   chorismate → 4-hydroxybenzoate + Pyruvate  (cytosol)
   MetaNetX MNXR1161

2. Hydroxybenzoate octaprenyltransferase, EC 2.5.1.39
   4-hydroxybenzoate + all-trans-Octaprenyl diphosphate → 3-Octaprenyl-4-hydroxybenzoate + Diphosphate  (cytosol)
   MetaNetX MNXR55621

3. Octaprenyl-hydroxybenzoate decarboxylase, EC 4.1.1.-
   3-Octaprenyl-4-hydroxybenzoate + H+ → 2-Octaprenylphenol + CO2  (cytosol)
   MetaNetX MNXR3978

4. 2-Octaprenylphenol hydroxylase (anaerobic)
   2-Octaprenylphenol + 2 ATP + 3 H2O + NAD+ → 2-Octaprenyl-6-hydroxyphenol + 2 ADP + 3 H+ + NADH + 2 phosphate  (cytosol)
   MetaNetX MNXR3981

5. 2-octaprenyl-6-hydroxyphenol methylase, EC 2.1.1.222, 2.1.1.64
   2-Octaprenyl-6-hydroxyphenol + S-Adenosyl-L-methionine → 2-Octaprenyl-6-methoxyphenol + S-Adenosyl-L-homocysteine + H+  (cytosol)
   MetaNetX MNXR3953

6. 2-octaprenyl-6-methoxyphenol hydroxylase (anaerobic), EC 1.14.13.-
   2-Octaprenyl-6-methoxyphenol + 2 ATP + 3 H2O + NAD+ → 2-Octaprenyl-6-methoxy-1,4-benzoquinol + 2 ADP + 3 H+ + NADH + 2 phosphate  (cytosol)

7. 2-Octaprenyl-6-methoxy-benzoquinol methylase, EC 2.1.1.201
   2-Octaprenyl-6-methoxy-1,4-benzoquinol + S-Adenosyl-L-methionine → 2-Octaprenyl-3-methyl-6-methoxy- 1,4-benzoquinol + S-Adenosyl-L-homocysteine + H+  (cytosol)
   MetaNetX MNXR69584

8. 2-Octaprenyl-3-methyl-6-methoxy-1,4-benzoquinol hydroxylase (anaerobic), EC 1.14.13.-
   2-Octaprenyl-3-methyl-6-methoxy- 1,4-benzoquinol + 2 ATP + 3 H2O + NAD+ → 2-Octaprenyl-3-methyl-5-hydroxy-6-methoxy-1,4-benzoquinol + 2 ADP + 3 H+ + NADH + 2 phosphate  (cytosol)
   MetaNetX MNXR69587

9. 3-Dimethylubiquinonol 3-methyltransferase, EC 2.1.1.64
   2-Octaprenyl-3-methyl-5-hydroxy-6-methoxy-1,4-benzoquinol + S-Adenosyl-L-methionine → S-Adenosyl-L-homocysteine + H+ + Ubiquinol-8  (cytosol)
   MetaNetX MNXR1632

10. S-adenosylmethione:2-demthylmenaquinone methyltransferase (menaquinone 8)
   2-Demethylmenaquinone 8 + S-Adenosyl-L-methionine ⇌ S-Adenosyl-L-homocysteine + H+ + Menaquinone 8  (cytosol)
   MetaNetX MNXR68360

11. 2 succinyl 6 hydroxy 2 4 cyclohexadiene 1 carboxylate synthase, EC 4.2.99.20, 2.2.1.9
   2-Oxoglutarate + H+ + Isochorismate ⇌ 2-Succinyl-6-hydroxy-2,4-cyclohexadiene-1-carboxylate + CO2 + Pyruvate  (cytosol)
   MetaNetX MNXR27537

12. O-succinylbenzoate-CoA synthase, EC 4.2.1.-
   2-Succinyl-6-hydroxy-2,4-cyclohexadiene-1-carboxylate → H2O + o-Succinylbenzoate  (cytosol)
   MetaNetX MNXR4945

13. o-succinylbenzoate-CoA ligase, EC 6.2.1.26
   ATP + CoA + o-Succinylbenzoate → AMP + Diphosphate + O-Succinylbenzoyl-CoA  (cytosol)
   MetaNetX MNXR4944

14. naphthoate synthase, EC 4.1.3.36
   O-Succinylbenzoyl-CoA → CoA + 1,4-Dihydroxy-2-naphthoate  (cytosol)
   MetaNetX MNXR3857

15. 1,4-dihydroxy-2-naphthoate octaprenyltransferase (EC 2.5.1.74)
   1,4-Dihydroxy-2-naphthoate + Phytyl diphosphate ⇌ CO2 + Demethylphylloquinone + H+ + Diphosphate  (cytosol)
   Genes: 6666666.58910.peg.226
   MetaNetX MNXR74896

16. 1,4-dihydroxy-2-naphthoate octaprenyltransferase
   1,4-Dihydroxy-2-naphthoate + all-trans-Octaprenyl diphosphate → 2-Demethylmenaquinone 8 + CO2 + H+ + Diphosphate  (cytosol)
   Genes: 473819.7.221.peg

17. 1,4-dihydroxy-2-naphthoate octaprenyltransferase, EC 2.5.1.74
   1,4-Dihydroxy-2-naphthoate + H+ + all-trans-Octaprenyl diphosphate → 2-Demethylmenaquinol 8 + CO2 + Diphosphate  (cytosol)
   Genes: 6666666.58910.peg.226
   MetaNetX MNXR55224

18. isochorismate synthase, EC 5.4.99.6
   chorismate ⇌ Isochorismate  (cytosol)
   MetaNetX MNXR3070

19. 2-succinyl-5-enolpyruvyl-6-hydroxy-3-cyclohexene-1-carboxylic-acid synthase, EC 2.2.1.9
   2-Oxoglutarate + H+ + Isochorismate → 2-Succinyl-5-enolpyruvyl-6-hydroxy-3-cyclohexene-1-carboxylate + CO2  (cytosol)
   Genes: 473819.7.1092.peg
   MetaNetX MNXR57284

Subsystem: Ubiquinone and other terpenoid-quinone biosynthesis